1407462.3 (emmamglass/PATHGENN): One carbon pool by folate
Organism: Helicobacter pylori BM012A
4 reactions and 4 genes.
The model file names no subsystems; reactions are grouped by the subsystem or pathway that their identifiers have in BiGG, VMH, KEGG or MetaCyc, so a group may be only a fragment of its pathway.
Gene identifiers with a prefix, such as heb:U063_1066, appear to be sequence matches in KEGG and can belong to other species.

reaction | equation | compartment | EC | gene rule | PMID
5-Formyltetrahydrofolate Cyclo-Ligase | 5-Formyltetrahydrofolate + ATP -> 5-10-Methenyltetrahydrofolate + ADP + Phosphate | cytosol | 6.3.3.2 | heb:U063_1066 | -
Methenyltetrahydrofolate Cyclohydrolase | 10-Formyltetrahydrofolate + H+ <-> H2O + 5-10-Methenyltetrahydrofolate | cytosol | 3.5.4.9 | heb:U063_0882 | -
Methylenetetrahydrofolate Dehydrogenase (Nadp+) | NADPH + 5-10-Methenyltetrahydrofolate <-> NADP + 5-10-Methylenetetrahydrofolate | cytosol | 1.5.1.5 | heb:U063_0882 | -
10-Formyltetrahydrofolate:L-methionyl-tRNA N-formyltransferase | L-Methionyl-tRNA + 10-Formyltetrahydrofolate <-> N-Formylmethionyl-tRNA + H+ + Tetrahydrofolate | cytosol | 2.1.2.9 | heb:U063_1457 or exm:U719_10860 | -